Terpenoid backbone biosynthesis in Pirellula staleyi DSM 6068
Subsystem of KBase model GCF_000025185.1, a genome-scale metabolic model of Pirellula staleyi DSM 6068. It holds 13 reactions and 9 genes.
The model file names no subsystems; reactions are grouped by the subsystem or pathway that their identifiers have in BiGG, VMH, KEGG or MetaCyc, so a group may be only a fragment of its pathway.

- NADPH + H+ + 1-Hydroxy-2-methyl-2-butenyl 4-diphosphate -> H2O + NADP + DMAPP in the cytosol. dimethyallyl diphosphate:NADP+ oxidoreductase (EC 1.17.1.2), encoded by PSTA_RS02925 and PSTA_RS00775.
- Isopentenyldiphosphate + DMAPP -> PPi + H+ + Geranyldiphosphate in the cytosol. Dimethylallyl-diphosphate:isopentenyl-diphosphate (EC 2.5.1.1), encoded by PSTA_RS19545 and PSTA_RS00925.
- Isopentenyldiphosphate + Geranyldiphosphate -> PPi + H+ + Farnesyldiphosphate in the cytosol. Geranyl-diphosphate:isopentenyl-diphosphate geranyltrans-transferase (EC 2.5.1.10), encoded by PSTA_RS19545 and PSTA_RS00925.
- Isopentenyldiphosphate + Farnesyldiphosphate -> PPi + H+ + Geranylgeranyl diphosphate in the cytosol. trans,trans-Farnesyl-diphosphate:isopentenyl-diphosphate farnesyltranstransferase (EC 2.5.1.29), encoded by PSTA_RS00925.
- 8 Isopentenyldiphosphate + Farnesyldiphosphate <-> 8 PPi + 8 H+ + Bactoprenyl diphosphate in the cytosol. Undecaprenyl diphosphate synthase (EC 2.5.1.31), encoded by PSTA_RS00520.
- 3 Isopentenyldiphosphate + Farnesyldiphosphate -> 3 PPi + 3 H+ + all-trans-Hexaprenyl diphosphate in the cytosol. (2E,6E)-farnesyl-diphosphate:isopentenyl-diphosphate farnesyltranstransferase (adding 3 isopentenyl units) (EC 2.5.1.83), no gene assigned.
- NADP + 2-C-methyl-D-erythritol4-phosphate <-> NADPH + H+ + 1-deoxy-D-xylulose5-phosphate in the cytosol. 1-Deoxy-D-xylulose-5-phosphate isomeroreductase (EC 1.1.1.267), encoded by PSTA_RS17545.
- NADH + H+ + 1-Hydroxy-2-methyl-2-butenyl 4-diphosphate -> H2O + NAD + DMAPP in the cytosol. 1-hydroxy-2-methyl-2-(E)-butenyl 4-diphosphate reductase (dmpp) (EC 1.17.1.2), encoded by PSTA_RS02925 and PSTA_RS00775.
- NADH + H+ + 1-Hydroxy-2-methyl-2-butenyl 4-diphosphate -> H2O + NAD + Isopentenyldiphosphate in the cytosol. isopentenyl-diphosphate:NAD+ oxidoreductase (EC 1.17.1.2), encoded by PSTA_RS02925 and PSTA_RS00775.
- CTP + 2-C-methyl-D-erythritol4-phosphate <-> PPi + 4--cytidine5-diphospho-2-C-methyl-D-erythritol in the cytosol. CTP: 2-C-Methyl-D-erythritol 4-phosphate cytidylyltransferase (EC 2.7.7.60), encoded by PSTA_RS12720.
- ATP + 4--cytidine5-diphospho-2-C-methyl-D-erythritol <-> ADP + H+ + 2-phospho-4--cytidine5-diphospho-2-C-methyl-D-erythritol in the cytosol. ATP:4-(Cytidine 5'-diphospho)-2-C-methyl-D-erythritol 2-phosphotransferase (EC 2.7.1.148), encoded by PSTA_RS00695.
- 2-phospho-4--cytidine5-diphospho-2-C-methyl-D-erythritol <-> CMP + 2-C-methyl-D-erythritol2-4-cyclodiphosphate in the cytosol. 2-Phospho-4-(cytidine 5'-diphospho)-2-C-methyl-D-erythritol CMP-lyase (cyclizing) (EC 4.6.1.12), encoded by PSTA_RS17670.
- NADPH + H+ + 1-Hydroxy-2-methyl-2-butenyl 4-diphosphate -> H2O + NADP + Isopentenyldiphosphate in the cytosol. isopentenyl-diphosphate:NAD(P)+ oxidoreductase (EC 1.17.1.2), encoded by PSTA_RS02925 and PSTA_RS00775.